Glycolysis/gluconeogenesis in Salmonella enterica subsp enterica serovar Newport str CVM 35185
Subsystem of AGORA2 Salmonella enterica subsp enterica serovar Newport str CVM 35185, a genome-scale metabolic model of Salmonella enterica subsp enterica serovar Newport str CVM 35185, version 2.01. It holds 38 reactions and 61 genes.

reaction | equation | compartment | EC | gene rule | PMID
6PHBG: 6-phospho-beta-glucosidase | H2O + Salicin 6-phosphate → 2-(Hydroxymethyl)phenol + D-Glucose 6-phosphate | cytosol | 3.2.1.86 | WP_000078778.1 or WP_001270479.1 or WP_001230141.1 or SEEN185_RS28875 | -
G6PI: alpha-D-Glucose 6-phosphate ketol-isomerase | D-Glucose 6-phosphate ⇌ beta-D-glucose 6-phosphate | cytosol | 5.3.1.9 | WP_000790042.1 or SEEN185_RS38170 | -
G6PI3: beta-D-Glucose 6-phosphate ketol-isomerase | beta-D-glucose 6-phosphate ⇌ D-Fructose 6-phosphate | cytosol | 5.3.1.9 | SEEN185_RS38170 or WP_000790042.1 | -
PFK: Phosphofructokinase | ATP + D-Fructose 6-phosphate → ADP + D-Fructose 1,6-bisphosphate + H+ | cytosol | 2.7.1.11 | 789642.3.1447_23.peg or 789642.3.4356_22.peg | -
FBA: Fructose-Bisphosphate Aldolase | D-Fructose 1,6-bisphosphate ⇌ Dihydroxyacetone phosphate + Glyceraldehyde 3-phosphate | cytosol | 4.1.2.13 | 789642.3.1098_5.peg or 789642.3.783_4.peg | -
TPI: Triose-Phosphate Isomerase | Dihydroxyacetone phosphate ⇌ Glyceraldehyde 3-phosphate | cytosol | 5.3.1.1 | 789642.3.4336_45.peg | -
GAPD: Glyceraldehyde-3-Phosphate Dehydrogenase | Glyceraldehyde 3-phosphate + NAD+ + phosphate ⇌ 3-Phospho-D-glyceroyl phosphate + H+ + NADH | cytosol | 1.2.1.12, 1.2.1.59 | - | -
ACYP: Acylphosphatase | 3-Phospho-D-glyceroyl phosphate + H2O → 3-Phospho-D-glycerate + H+ + phosphate | cytosol | 3.6.1.7 | SEEN185_RS33155 | -
PGK: Phosphoglycerate Kinase | 3-Phospho-D-glycerate + ATP ⇌ 3-Phospho-D-glyceroyl phosphate + ADP | cytosol | 2.7.2.3 | 789642.3.1099_30.peg | -
DPGM: Diphosphoglyceromutase | 3-Phospho-D-glyceroyl phosphate ⇌ 2,3-bisphosphonato-D-glycerate(5-) + H+ | cytosol | 5.4.2.4 | SEEN185_RS27700 or WP_000790548.1 or SEEN185_RS27820 | -
GAPD_NADP: D-Glyceraldehyde-3-phosphate:NADP+ oxidoreductase(phosphorylating) | Glyceraldehyde 3-phosphate + NADP+ + phosphate ⇌ 3-Phospho-D-glyceroyl phosphate + H+ + NADPH | cytosol | 1.2.1.13, 1.2.1.59 | 789642.3.2615_12.peg | -
PGM: Phosphoglycerate Mutase | D-Glycerate 2-phosphate ⇌ 3-Phospho-D-glycerate | cytosol | 5.4.2.1, 5.4.2.11, 5.4.2.12 | 789642.3.1797_33.peg or 789642.3.4022_33.peg | -
FBP: Fructose-Bisphosphatase | D-Fructose 1,6-bisphosphate + H2O → D-Fructose 6-phosphate + phosphate | cytosol | 3.1.3.11 | 789642.3.2718_8.peg or 789642.3.4332_10.peg | -
PGI: Glucose-6-Phosphate Isomerase | D-Glucose 6-phosphate ⇌ D-Fructose 6-phosphate | cytosol | 5.3.1.9 | 789642.3.3054_27.peg | -
PGMT: Phosphoglucomutase | D-Glucose 1-phosphate ⇌ D-Glucose 6-phosphate | cytosol | 5.4.2.2, 5.4.2.5, 5.4.2.8 | SEEN185_RS41505 | -
6PHBG2: Salicin 6 phosphate glucohydrolase | H2O + Salicin 6-phosphate → 2-(Hydroxymethyl)phenol + beta-D-glucose 6-phosphate | cytosol | 3.2.1.86 | (WP_000078778.1 or WP_001270479.1 or WP_001230141.1 or SEEN185_RS28875) or (SEEN185_RS28875 or WP_001230141.1 or WP_001270479.1 or WP_000078778.1) | -
AB6PGH: Arbutin 6-phosphate glucohydrolase | Arbutin 6-phosphate + H2O → D-Glucose 6-phosphate + Hydroquinone | cytosol | 3.2.1.86 | WP_001270479.1 or WP_000078778.1 or WP_001230141.1 or SEEN185_RS28875 | -
AB6PGH2: Arbutin 6-phosphate glucohydrolase | Arbutin 6-phosphate + H2O → beta-D-glucose 6-phosphate + Hydroquinone | cytosol | 3.2.1.86 | (SEEN185_RS28875 or WP_001230141.1 or WP_001270479.1 or WP_000078778.1) or (WP_001270479.1 or WP_000078778.1 or SEEN185_RS28875 or WP_001230141.1) | -
ALCD2x: alcohol dehydrogenase (ethanol) | Ethanol + NAD+ ⇌ Acetaldehyde + H+ + NADH | cytosol | 1.1.1.1, 1.1.1.71 | (SEEN185_RS45435 or SEEN185_RS36345 or WP_000864928.1 or WP_000152557.1) or (WP_000864928.1 or SEEN185_RS36345 or WP_000152557.1 or SEEN185_RS45435) | -
ALDD2x: Aldehyde Dehydrogenase (Acetaldehyde, NAD) | Acetaldehyde + H2O + NAD+ → Acetate + 2 H+ + NADH | cytosol | 1.2.1.3, 1.2.1.5 | SEEN185_RS29270 or WP_000183985.1 or WP_001097672.1 or WP_000153505.1 | -
ACS: Acetyl Coenzyme A Synthetase | Acetate + ATP + CoA → Acetyl-CoA + AMP + Diphosphate | cytosol | 6.2.1.1 | SEEN185_RS38420 or WP_000083877.1 | -
PDHbr: pyruvate dehydrogenase (dihydrolipoamide) reversible | S-Acetyldihydrolipoamide + CoA ⇌ Acetyl-CoA + dihydrolipoamide | cytosol | 2.3.1.12 | SEEN185_RS37575 | -
PDHc: pyruvate dehydrogenase (dihydrolipoamide dehydrogenase) | dihydrolipoamide + NAD+ → H+ + lipoamide + NADH | cytosol | 1.8.1.4 | SEEN185_RS39770 or WP_000972957.1 | -
THMPPC: Thiamin diphosphate carboxylase | Acetaldehyde + Thiamine diphosphate ⇌ Hydroxy ethyl Thiamin diphosphate | cytosol | - | SEEN185_RS43365 or SEEN185_RS43365 | -
ALDD8x: aldehyde dehydrogenase D glyceraldehyde NAD | D-Glyceraldehyde + H2O + NAD+ → D-glycerate + 2 H+ + NADH | cytosol | - | SEEN185_RS29270 or WP_000183985.1 or WP_000153505.1 or WP_001097672.1 | -
BGLA1: 6-phospho-beta-glucosidase | 6-Phospho-beta-D-glucosyl-(1,4)-D-glucose + H2O → D-Glucose 6-phosphate + D-glucose | cytosol | 3.2.1.86 | (WP_001270479.1 or WP_000078778.1 or WP_001230141.1 or SEEN185_RS28875) or (WP_001230141.1 or SEEN185_RS28875 or WP_001270479.1 or WP_000078778.1) | -
GALM1r: aldose 1-epimerase (glucose), reversible | beta D-glucose ⇌ D-glucose | cytosol | 5.1.3.3 | (WP_000555579.1 or SEEN185_RS42590) or SEEN185_RS42575 | -
HEX1: Hexokinase (D-Glucose:ATP) | ATP + D-glucose → ADP + D-Glucose 6-phosphate + H+ | cytosol | 2.7.1.1, 2.7.1.2 | SEEN185_RS43355 or WP_000170380.1 | -
ENO: Enolase | D-Glycerate 2-phosphate ⇌ H2O + Phosphoenolpyruvate | cytosol | 4.2.1.11 | 789642.3.2039_3.peg | -
PYK: Pyruvate Kinase | ADP + H+ + Phosphoenolpyruvate → ATP + Pyruvate | cytosol | 2.7.1.40 | 789642.3.1396_36.peg or 789642.3.3192_36.peg | -
LDH_L: L-Lactate Dehydrogenase | L-lactate + NAD+ ⇌ H+ + NADH + Pyruvate | cytosol | 1.1.1.27 | SEEN185_RS31600 or SEEN185_RS31600 | -
PPS: phosphoenolpyruvate synthase | ATP + H2O + Pyruvate → AMP + 2 H+ + Phosphoenolpyruvate + phosphate | cytosol | 2.7.9.2 | SEEN185_RS30575 or WP_000069340.1 | -
FRUK: fructose-1-phosphate kinase | ATP + D-Fructose 1-phosphate → ADP + D-Fructose 1,6-bisphosphate + H+ | cytosol | 2.7.1.56 | ((WP_000091249.1 or WP_001520582.1 or SEEN185_RS27180) and unknown gene) or (SEEN185_RS42585 or WP_001049370.1) | -
G1PPi: Glucose-1-phosphatase, irreversible | D-Glucose 1-phosphate + H2O → D-glucose + phosphate | cytosol | - | WP_000965698.1 or SEEN185_RS33310 | -
GLGC: glucose-1-phosphate adenylyltransferase | ATP + D-Glucose 1-phosphate + H+ → ADP alpha-D-glucoside(2-) + Diphosphate | cytosol | 2.7.7.27 | (SEEN185_RS35220 or WP_000253995.1) and unknown gene | -
HEXb: ATPD-glucose 6-phosphotransferase | ATP + beta D-glucose → ADP + beta-D-glucose 6-phosphate + H+ | cytosol | 2.7.1.1 | SEEN185_RS43355 or WP_000170380.1 | -
PEHL: 3-Phospho-D-erythronate hydro-lyase | 3-Phospho-D-erythronate ⇌ H2O + Phosphoenol-4-deoxy-3-tetrulosonate | cytosol | - | WP_001255569.1 or SEEN185_RS42865 | -
PFK_2: Phosphofructokinase | ATP + D-Tagatose 6-phosphate → ADP + H+ + D-Tagatose 1,6-biphosphate | cytosol | 2.7.1.11 | (unknown gene and (WP_001520582.1 or SEEN185_RS27180 or WP_000091249.1)) or SEEN185_RS44205 or WP_000988259.1 or (SEEN185_RS42585 or WP_001049370.1) | -